One subsystem of AGORA 1.03 Bifidobacterium longum longum JDM301, a genome-scale metabolic model of Bifidobacterium longum longum JDM301: 15 reactions and 16 genes.

- L-2-amino-3-oxobutanoic acid + H+ → ammonioacetone + CO2 in the cytosol. L-2-amino-3-oxobutanoate decarboxylation (spontaneous) (EC 1.1.1.381), no gene assigned.
- L-aspartate(1-) + ATP → 4-Phospho-L-aspartate + ADP in the cytosol. aspartate kinase, irreversible, encoded by (759350.9.peg.155 and 759350.9.peg.156) or 759350.9.peg.309.
- L-Aspartate 4-semialdehyde + NADP+ + phosphate ⇌ 4-Phospho-L-aspartate + H+ + NADPH in the cytosol. aspartate-semialdehyde dehydrogenase (EC 1.2.1.11), encoded by 759350.9.peg.157.
- S-Aminomethyldihydrolipoylprotein + 5,6,7,8-Tetrahydrofolate → Dihydrolipolprotein + 5,10-Methylenetetrahydrofolate + Ammonium in the cytosol. glycine cleavage complex (EC 2.1.2.10), encoded by 759350.9.peg.457.
- Dihydrolipolprotein + NAD+ → H+ + Lipoylprotein + NADH in the cytosol. glycine-cleavage complex (EC 1.8.1.4), encoded by 759350.9.peg.651 or (759350.9.peg.457) or (759350.9.peg.457).
- L-serine + 5,6,7,8-Tetrahydrofolate ⇌ Glycine + H2O + 5,10-Methylenetetrahydrofolate in the cytosol. Glycine Hydroxymethyltransferase, Reversible (EC 2.1.2.1), encoded by 759350.9.peg.696.
- L-homoserine + NAD+ ⇌ L-Aspartate 4-semialdehyde + H+ + NADH in the cytosol. homoserine dehydrogenase (NADH), encoded by 759350.9.peg.1891.
- L-homoserine + NADP+ ⇌ L-Aspartate 4-semialdehyde + H+ + NADPH in the cytosol. homoserine dehydrogenase (NADPH) (EC 1.1.1.3), encoded by 759350.9.peg.1891.
- ATP + L-homoserine → ADP + H+ + O-phosphonato-L-homoserine(2-) in the cytosol. homoserine kinase (EC 2.7.1.39), encoded by 759350.9.peg.1890 or 759350.9.peg.2090.
- H2O + O-phosphonato-L-homoserine(2-) → phosphate + L-threonine in the cytosol. Threonine Synthase (EC 4.2.3.1), encoded by 759350.9.peg.695.
- L-threonine → acetaldehyde + Glycine in the cytosol. Threonine aldolase, encoded by 759350.9.peg.614.
- L-threonine → 2-Oxobutanoate + Ammonium in the cytosol. L-Threonine Deaminase (EC 4.3.1.19), encoded by 759350.9.peg.2046.
- 3-Phospho-D-glycerate + NAD+ ⇌ 3-phosphonatooxypyruvate(3-) + H+ + NADH in the cytosol. 3-Phospho-D-glycerateNAD+ 2-oxidoreductase, encoded by 759350.9.peg.1350.
- 3-phosphonatooxypyruvate(3-) + L-glutamate(1-) → 2-Oxoglutarate + O-Phospho-L-serine in the cytosol. Phosphoserine Transaminase (EC 2.6.1.52), encoded by 759350.9.peg.1718.
- H2O + O-Phospho-L-serine → phosphate + L-serine in the cytosol. Phosphoserine Phosphatase (L-Serine) (EC 3.1.3.3), encoded by 759350.9.peg.1547.

Genes: 759350.9.peg.157, 759350.9.peg.155, 759350.9.peg.156, 759350.9.peg.309, 759350.9.peg.457, 759350.9.peg.651, 759350.9.peg.696, 759350.9.peg.1891, 759350.9.peg.1890, 759350.9.peg.2090, 759350.9.peg.1350, 759350.9.peg.1718, 759350.9.peg.1547, 759350.9.peg.614, 759350.9.peg.2046, 759350.9.peg.695

Subsystem: Glycine, serine, alanine, and threonine metabolism